Organism: Saccharomyces cerevisiae
Category: Metabolite Pathway / Metabolic

## Summary
The biosynthesis of cardiolipin (CL) begins in the endoplasmic reticulum. Glycerone phosphate interacts with an NADPH resulting in the release of NADP and glycerol 3-phosphate. Glycerol 3-phosphate reacts with glycerol-3-phosphate O-acyltransferase resulting in the release of 1-acyl-sn-glycerol 3-phosphate (lysophosphatidic acid or LysoPA). The resulting compound reacts with an acyl-CoA via lysophosphatidate acyltransferase, resulting in the release of a phosphatidic acid (PA or 1,2-diacyl-sn-glycerol 3-phosphate). Phosphatidic acid is transported to the mitochondrial outer membrane. Once in, it gets transported into the mitochondrial inner membrane. The phosphatidic acid reacts with cytidine triphosphate through a phosphatidate cytidyltransferase resulting in the release of a CDP-diacylglycerol (CDP-DG). The resulting compound reacts with a glycerol 3-phosphate through a CDP-diacylglycerol-glycerol-3-phosphate 3-phosphatidyltransferase resulting in the release of cytidine monophosphate and phosphatidylglycerophosphate (PGP). PGP reacts with phosphatidylglycerophosphatase GEP4 resulting in the release of phosphatidylglycerol (PG). PG reacts with a CDP-DG through a cardiolipin synthase resulting in the release of CL and cytidine monophosphate. Cardiolipin remodelling begins with the removal of an acyl chain to form 1-monolysocardiolipin (1-MLCL) via the lipase Cld1p. This is followed by the enzyme Taz1p transferring an acyl chain from a phospholipid (e.g. phosphatidylcholine) to reform cardiolipin.

## Steps
1. Hydrogen Ion + Glycerone phosphate + NADPH => NADP + Glycerol 3-phosphate
2. (2E)-Hexadecenoyl-CoA + Glycerol 3-phosphate => Coenzyme A + 1-palmitoylglycerol 3-phosphate; enzyme: Glycerol-3-phosphate O-acyltransferase (GPT2, SCT1)
3. Palmityl-CoA + 1-palmitoylglycerol 3-phosphate => Coenzyme A + PA(10:0/10:0); enzyme: oleoyl-CoA: lysophosphatidate acyltransferase (LOA1, ALE1, TGL4, SLC1, TGL5)
4. Transport: PA(10:0/10:0) [Mitochondrial Outer Membrane] => PA(10:0/10:0) [Inner Membrane]; transporter: Ups1/Mdm35p heterodimer (UPS1, MDM35)
5. Transport: PA(10:0/10:0) [Endoplasmic Reticulum] => PA(10:0/10:0) [Mitochondrial Outer Membrane]; transporter: ERMES COMPLEX (MMM1, MDM12, MDM10, MDM34)
6. Cytidine triphosphate + Hydrogen Ion + PA(10:0/10:0) => CDP-DG(10:0/10:0) + Pyrophosphate; enzyme: Phosphatidate cytidylyltransferase (CDS1, TAM41); EC 2.7.7.41
7. CDP-DG(10:0/10:0) + Glycerol 3-phosphate => Cytidine monophosphate + PGP(10:0/10:0) + Hydrogen Ion; enzyme: CDP-diacylglycerol--glycerol-3-phosphate 3-phosphatidyltransferase (PGS1); EC 2.7.8.5
8. PGP(10:0/10:0) + Water => PG(10:0/10:0) + Phosphate; enzyme: Phosphatidylglycerophosphatase GEP4, mitochondrial (GEP4); EC 3.1.3.27
9. PG(10:0/10:0) + CDP-DG(18:1(9Z)/24:1(11Z)) => Cytidine monophosphate + Hydrogen Ion + CL(10:0/10:0/18:1(9Z)/24:1(11Z)); enzyme: Cardiolipin synthase (CMP-forming) (CRD1); EC 2.7.8.41
10. CL(10:0/10:0/18:1(9Z)/24:1(11Z)) => CL(10:0/10:0/18:1(9Z)/24:1(11Z)) (the change is not specified)
11. CL(10:0/10:0/18:1(9Z)/24:1(11Z)) => 1-MLCL(0:0/10:0/10:0/18:1(9Z)); enzyme: lipase Cldp1 (CENPK1137D_3078)
12. 1-MLCL(0:0/10:0/10:0/18:1(9Z)) => 2-MLCL(10:0/10:0/18:1(9Z)/0:0)
13. 2-MLCL(10:0/10:0/18:1(9Z)/0:0) => 2-MLCL(10:0/10:0/18:1(9Z)/0:0) (the change is not specified)
14. 2-MLCL(10:0/10:0/18:1(9Z)/0:0) => CL(10:0/10:0/18:1(9Z)/24:1(11Z)); enzyme: transacylase Taz1p (CENPK1137D_1833)

## Proteins
Glycerol-3-phosphate O-acyltransferase 2 (GPT2, P36148); Glycerol-3-phosphate O-acyltransferase 1 (SCT1, P32784); acyl-CoA:lyso-phospholipid acyltransferase (ALE1, Q08548); Probable 1-acyl-sn-glycerol-3-phosphate acyltransferase (SLC1, P33333); Lipase 4 (TGL4, P36165); Lysophosphatidic acid:oleoyl-CoA acyltransferase 1 (LOA1, Q06508); Lipase 5 (TGL5, Q12043); CDP-diacylglycerol--glycerol-3-phosphate 3-phosphatidyltransferase (PGS1, P25578); Phosphatidate cytidylyltransferase, mitochondrial (TAM41, P53230); Phosphatidylglycerophosphatase GEP4, mitochondrial (GEP4, P38812); Protein UPS1, mitochondrial (UPS1, Q05776); Mitochondrial distribution and morphology protein 34 (MDM34, P53083); Phosphatidate cytidylyltransferase (CDS1, P38221); Mitochondrial distribution and morphology protein 35 (MDM35, O60200); Maintenance of mitochondrial morphology protein 1 (MMM1, P41800); Mitochondrial distribution and morphology protein 10 (MDM10, P18409); Mitochondrial distribution and morphology protein 12 (MDM12, Q92328); Cardiolipin synthase (CMP-forming) (CRD1, Q07560); lipase Cldp1 (CENPK1137D_3078, N1P9W4); transacylase Taz1p (CENPK1137D_1833, N1NWI7)

## Metabolites
(2E)-Hexadecenoyl-CoA; 1-MLCL(0:0/10:0/10:0/18:1(9Z)); 1-palmitoylglycerol 3-phosphate; 2-MLCL(10:0/10:0/18:1(9Z)/0:0); CDP-DG(10:0/10:0); CDP-DG(18:1(9Z)/24:1(11Z)); CL(10:0/10:0/18:1(9Z)/24:1(11Z)); Coenzyme A; Cytidine monophosphate; Cytidine triphosphate; Glycerol 3-phosphate; Glycerone phosphate; Hydrogen Ion; NADP; NADPH; PA(10:0/10:0); PG(10:0/10:0); PGP(10:0/10:0); Palmityl-CoA; Phosphate; Pyrophosphate; Water

## References
PMID 8196651, PMID 7961476, PMID 15210723, PMID 7476212, PMID 8789261, PMID 9169874, PMID 11544256, PMID 8196765, PMID 24374639, PMID 7608137, PMID 1332308, PMID 8972579, PMID 8203164

Pathway: Cardiolipin Biosynthesis CL(10:0/10:0/18:1(9Z)/24:1(11Z)) (SMP0002814, PW003612)